One subsystem of myb71 (jotech/gapseq), a genome-scale metabolic model of an organism or community that the file does not name: 7 reactions and 8 genes.

- 2-Oxoglutarate + L-Aspartate <-> L-Glutamate + Oxaloacetate in the cytosol. L-Aspartate:2-oxoglutarate aminotransferase (EC 2.6.1.1, 2.6.1.57, 2.6.1.27), encoded by MYb71_1_1817 or MYb71_1_2436 or MYb71_2_1224 or MYb71_2_1397 or MYb71_2_759 or MYb71_3_143 or MYb71_3_69.
- 2-Oxoglutarate + L-Phenylalanine <-> L-Glutamate + Phenylpyruvate in the cytosol. L-Phenylalanine:2-oxoglutarate aminotransferase (EC 2.6.1.1, 2.6.1.57, 2.6.1.27), encoded by MYb71_1_1817 or MYb71_1_2436 or MYb71_2_1224 or MYb71_2_1397 or MYb71_2_759 or MYb71_3_143 or MYb71_3_69.
- 2-Oxoglutarate + L-Tyrosine <-> L-Glutamate + p-hydroxyphenylpyruvate in the cytosol. L-Tyrosine:2-oxoglutarate aminotransferase (EC 2.6.1.1, 2.6.1.57, 2.6.1.27), encoded by MYb71_1_1817 or MYb71_1_2436 or MYb71_2_1224 or MYb71_2_1397 or MYb71_2_759 or MYb71_3_143 or MYb71_3_69.
- 2-Oxoglutarate + L-Cysteine <-> L-Glutamate + Mercaptopyruvate in the cytosol. L-Cysteine:2-oxoglutarate aminotransferase (EC 2.6.1.1, 2.6.1.57, 2.6.1.27), encoded by MYb71_1_1817 or MYb71_1_2436 or MYb71_2_1224 or MYb71_2_1397 or MYb71_2_2145 or MYb71_2_759 or MYb71_3_143 or MYb71_3_69.
- 2-Oxoglutarate + L-Cysteate <-> L-Glutamate + 3-Sulfopyruvate in the cytosol. L-Cysteate:2-oxoglutarate aminotransferase (EC 2.6.1.1, 2.6.1.57, 2.6.1.27), encoded by MYb71_1_1817 or MYb71_1_2436 or MYb71_2_1224 or MYb71_2_1397 or MYb71_2_759 or MYb71_3_143 or MYb71_3_69.
- 2-Oxoglutarate + 3-Sulfinoalanine <-> L-Glutamate + 3-Sulfinopyruvate in the cytosol. 3-Sulfino-L-alanine:2-oxoglutarate aminotransferase (EC 2.6.1.1, 2.6.1.57, 2.6.1.27), encoded by MYb71_1_1817 or MYb71_1_2436 or MYb71_2_1224 or MYb71_2_1397 or MYb71_2_759 or MYb71_3_143 or MYb71_3_69.
- 2-Oxoglutarate + (2S,4R)-2-amino-4-hydroxypentanedioate <-> L-Glutamate + (2R)-2-hydroxy-4-oxopentanedioate in the cytosol. L-erythro-4-Hydroxyglutamate:2-oxoglutarate aminotransferase (EC 2.6.1.1, 2.6.1.57, 2.6.1.27), encoded by MYb71_1_1817 or MYb71_1_2436 or MYb71_2_1224 or MYb71_2_1397 or MYb71_2_759 or MYb71_3_143 or MYb71_3_69.

Genes: MYb71_1_1817, MYb71_1_2436, MYb71_2_1224, MYb71_2_1397, MYb71_2_759, MYb71_3_143, MYb71_3_69, MYb71_2_2145

Subsystem: (R)-cysteate degradation